blankName (saracardoso/Metabolic_Models): Glycosphingolipid biosynthesis-globo series
Organism: Homo sapiens
10 reactions and 13 genes.

- globotriaosylceramide + UDP-N-acetyl-D-galactosamine => globoside + H+ + UDP in the lysosome. MAR00806 (EC 2.4.1.79), encoded by B3GALNT1. KEGG R05962; MetaNetX MNXR96156. Closed in the default model.
- LacCer pool + UDP-galactose => globotriaosylceramide + H+ + UDP in the cytosol. MAR00801 (EC 2.4.1.228), encoded by A4GALT. KEGG R05960; MetaNetX MNXR108202.
- globotriaosylceramide + H2O => galactose + LacCer pool in the cytosol. MAR00803 (EC 3.2.1.22), encoded by GLA. KEGG R05961; MetaNetX MNXR108300. Closed in the default model.
- globotriaosylceramide + UDP-N-acetyl-D-galactosamine => globoside + H+ + UDP in the cytosol. MAR00805 (EC 2.4.1.79), encoded by B3GALNT1. KEGG R05962; MetaNetX MNXR96156. Closed in the default model.
- globoside + H2O => globotriaosylceramide + N-acetylgalactosamine in the cytosol. MAR00807 (EC 3.2.1.52), encoded by HEXB or HEXD or HEXA. KEGG R05963; MetaNetX MNXR108717. Closed in the default model.
- globoside + UDP-galactose => galactosylgloboside + H+ + UDP in the cytosol. MAR00809 (EC 2.4.1.-), encoded by B3GALT5. KEGG R05964; MetaNetX MNXR96166.
- CMP-N-acetylneuraminate + galactosylgloboside => CMP + monosialylgalactosylgloboside in the cytosol. MAR00812 (EC 2.4.99.4), encoded by ST3GAL1 or ST3GAL4 or ST3GAL2. KEGG R05967; MetaNetX MNXR109965.
- monosialylgalactosylgloboside + UDP-N-acetyl-D-galactosamine => H+ + UDP + V3(NeuAc)2-Gb5Cer in the cytosol. MAR00814 (EC 2.4.99.8), encoded by ST8SIA1.
- globoside + UDP-N-acetyl-D-galactosamine => H+ + IV3GalNAca-Gb4Cer + UDP in the cytosol. MAR00810 (EC 2.4.1.88), encoded by GBGT1. KEGG R05965; MetaNetX MNXR108715. Closed in the default model.
- H2O + IV3GalNAca-Gb4Cer => globoside + N-acetylgalactosamine in the cytosol. MAR00811 (EC 3.2.1.49), encoded by NAGA. KEGG R05966; MetaNetX MNXR108716. Closed in the default model.

Genes: A4GALT, GLA, B3GALNT1, HEXB, HEXD, HEXA, B3GALT5, GBGT1, NAGA, ST3GAL1, ST3GAL4, ST3GAL2, ST8SIA1